One subsystem of Path2Models BMID000000141710, a genome-scale metabolic model of Burkholderia phymatum (strain DSM 17167 / STM815): 24 reactions and 43 genes.
The model assigns no subsystems; reactions are grouped by the KEGG pathway of their KEGG reaction, so a group may be only a fragment of its pathway. Arrows are two-way because the pipeline did not curate directions.

1. D-fructose-1,6-bisphosphate D-glyceraldehyde-3-phosphate-lyase (glycerone-phosphate-forming), EC 4.1.2.13
   D-fructofuranose 1,6-bisphosphate(4-) ⇌ D-glyceraldehyde 3-phosphate + glycerone phosphate  (intracellular)
   Genes: Bphy_0461 or Bphy_3578 or MetaCyc_GI4Z_4499_MONOMER or MetaCyc_GI4Z_3647_MONOMER or MetaCyc_GI4Z_467_MONOMER

2. D-glyceraldehyde-3-phosphate aldose-ketose-isomerase, EC 5.3.1.1
   glycerone phosphate ⇌ D-glyceraldehyde 3-phosphate  (intracellular)
   Genes: Bphy_2011 or MetaCyc_GI4Z_2061_MONOMER

3. D-Fructose 1-phosphate D-glyceraldehyde-3-phosphate-lyase, EC 4.1.2.13
   D-glyceraldehyde + glycerone phosphate ⇌ D-fructofuranose 1-phosphate(2-)  (intracellular)
   Genes: Bphy_0461 or Bphy_3578 or MetaCyc_GI4Z_4499_MONOMER or MetaCyc_GI4Z_3647_MONOMER or MetaCyc_GI4Z_467_MONOMER

4. Protein-N(pai)-phosphohistidine:sugar N(pai)-phosphotransferase, EC 2.7.1.69
   2 H(+) + Protein histidine + D-fructofuranose 1-phosphate(2-) ⇌ beta-D-fructofuranose + Protein N(pi)-phospho-L-histidine  (intracellular)
   Genes: Bphy_0295

5. D-Glucitol:NAD+ 2-oxidoreductase, EC 1.1.1.12, 1.1.1.14, 1.1.1.15, 1.1.1.9
   H(+) + NADH(2-) + beta-D-fructofuranose ⇌ D-glucitol + NAD(+)  (intracellular)
   Genes: Bphy_0503

6. D-Mannitol:NAD+ 2-oxidoreductase, EC 1.1.1.11, 1.1.1.67
   H(+) + NADH(2-) + beta-D-fructofuranose ⇌ D-mannitol + NAD(+)  (intracellular)
   Genes: Bphy_0498

7. D-Sorbitol:(acceptor) 1-oxidoreductase, EC 1.1.99.21
   D-glucitol + FAD ⇌ FADH2 + L-sorbopyranose  (intracellular)
   Genes: Bphy_0489

8. alpha-D-Glucose aldose-ketose-isomerase, EC 5.3.1.5
   alpha-D-glucose ⇌ beta-D-fructofuranose  (intracellular)
   Genes: Bphy_2342

9. ATP:D-fructose 6-phosphotransferase, EC 2.7.1.1, 2.7.1.4
   H(+) + ADP + beta-D-fructofuranose 6-phosphate(2-) ⇌ beta-D-fructofuranose + ATP  (intracellular)
   Genes: Bphy_0148

10. ATP:D-fructose 1-phosphotransferase, EC 2.7.1.3
   H(+) + ADP + D-fructofuranose 1-phosphate(2-) ⇌ beta-D-fructofuranose + ATP  (intracellular)
   Genes: Bphy_0295

11. ATP:D-fructose-1-phosphate 6-phosphotransferase, EC 2.7.1.56
   H(+) + D-fructofuranose 1,6-bisphosphate(4-) + ADP ⇌ ATP + D-fructofuranose 1-phosphate(2-)  (intracellular)
   Genes: MetaCyc_GI4Z_1124_MONOMER

12. ATP:D-fructose-6-phosphate 1-phosphotransferase, EC 2.7.1.11
   H(+) + D-fructofuranose 1,6-bisphosphate(4-) + ADP ⇌ ATP + beta-D-fructofuranose 6-phosphate(2-)  (intracellular)
   Genes: Bphy_1098 or Bphy_0685 or Bphy_5951 or Bphy_6494 or MetaCyc_GI4Z_1124_MONOMER

13. D-Fructose-1,6-bisphosphate 1-phosphohydrolase, EC 3.1.3.11
   H2O + D-fructofuranose 1,6-bisphosphate(4-) ⇌ beta-D-fructofuranose 6-phosphate(2-) + phosphate  (intracellular)
   Genes: Bphy_0685 or Bphy_5951 or Bphy_6494 or Bphy_1098 or MetaCyc_GI4Z_6572_MONOMER or MetaCyc_GI4Z_698_MONOMER or MetaCyc_GI4Z_6030_MONOMER

14. D-mannose-6-phosphate aldose-ketose-isomerase, EC 5.3.1.8
   beta-D-fructofuranose 6-phosphate(2-) ⇌ D-mannopyranose 6-phosphate(2-)  (intracellular)
   Genes: Bphy_1056 or Bphy_2283 or Bphy_2475 or Bphy_3725 or Bphy_4306 or MetaCyc_GI4Z_2343_MONOMER

15. D-mannose 6-phosphate 1,6-phosphomutase, EC 5.4.2.8
   alpha-D-mannose 1-phosphate(2-) ⇌ D-mannopyranose 6-phosphate(2-)  (intracellular)
   Genes: Bphy_2267 or MetaCyc_GI4Z_2317_MONOMER

16. diphosphate:D-fructose-6-phosphate 1-phosphotransferase, EC 2.7.1.90
   H(+) + D-fructofuranose 1,6-bisphosphate(4-) + phosphate ⇌ diphosphate(3-) + beta-D-fructofuranose 6-phosphate(2-)  (intracellular)
   Genes: Bphy_0685 or Bphy_1098 or Bphy_5951 or Bphy_6494

17. GTP:alpha-D-mannose-1-phosphate guanylyltransferase, EC 2.7.7.13
   H(+) + GTP + alpha-D-mannose 1-phosphate(2-) ⇌ diphosphate(3-) + GDP-alpha-D-mannose  (intracellular)
   Genes: Bphy_1056 or Bphy_2283 or Bphy_2293 or Bphy_2475 or Bphy_3725 or MetaCyc_GI4Z_2343_MONOMER

18. GDPmannose:mannan 1,4-beta-D-mannosyltransferase, EC 2.4.1.-
   GDP(2-) + 1,4-beta-D-Mannan ⇌ 1,4-beta-D-Mannan + GDP-alpha-D-mannose  (intracellular)
   Genes: Bphy_1074

19. GDP-mannose 4,6-hydro-lyase (GDP-4-dehydro-6-deoxy-D-mannose-forming), EC 4.2.1.47
   H2O + GDP-4-dehydro-6-deoxy-alpha-D-mannose(2-) ⇌ GDP-alpha-D-mannose  (intracellular)
   Genes: Bphy_1069 or Bphy_2471 or MetaCyc_GI4Z_6812_MONOMER or MetaCyc_GI4Z_1095_MONOMER or MetaCyc_GI4Z_2522_MONOMER

20. R00887, EC 2.4.1.-
   mannan + GDP-alpha-D-mannose ⇌ mannan + GDP(2-)  (intracellular)
   Genes: Bphy_1074

21. GDP:D-mannose-1-phosphate guanylyltransferase, EC 2.7.7.22
   H(+) + GDP-alpha-D-mannose + phosphate ⇌ H(+) + GDP(2-) + alpha-D-mannose 1-phosphate(2-)  (intracellular)
   Genes: Bphy_1056 or Bphy_2283 or Bphy_2293 or Bphy_2475 or Bphy_3725 or MetaCyc_GI4Z_6813_MONOMER or MetaCyc_GI4Z_3795_MONOMER or MetaCyc_GI4Z_1082_MONOMER or MetaCyc_GI4Z_2333_MONOMER or MetaCyc_GI4Z_2343_MONOMER or MetaCyc_GI4Z_2526_MONOMER

22. GDP-L-fucose:NADP+ 4-oxidoreductase (3,5-epimerizing), EC 1.1.1.271
   H(+) + GDP-4-dehydro-6-deoxy-alpha-D-mannose(2-) + NADPH ⇌ GDP-beta-L-fucose(2-) + NADP(+)  (intracellular)
   Genes: Bphy_2470

23. L-Rhamnonate hydro-lyase, EC 4.2.1.90
   H2O + 2-dehydro-3-deoxy-L-rhamnonate ⇌ L-rhamnonate  (intracellular)
   Genes: Bphy_3468

24. R02438
   L-rhamnofuranose ⇌ L-rhamnopyranose  (intracellular)

Genes: Bphy_0461, Bphy_3578, MetaCyc_GI4Z_4499_MONOMER, MetaCyc_GI4Z_3647_MONOMER, MetaCyc_GI4Z_467_MONOMER, Bphy_2011, MetaCyc_GI4Z_2061_MONOMER, Bphy_1098, Bphy_0685, Bphy_5951, Bphy_6494, MetaCyc_GI4Z_1124_MONOMER, MetaCyc_GI4Z_6572_MONOMER, MetaCyc_GI4Z_698_MONOMER, MetaCyc_GI4Z_6030_MONOMER, Bphy_0295, Bphy_0489, Bphy_0503, Bphy_2342, Bphy_0498, Bphy_0148, Bphy_1056, Bphy_2283, Bphy_2475, Bphy_3725, Bphy_4306, MetaCyc_GI4Z_2343_MONOMER, Bphy_2267, MetaCyc_GI4Z_2317_MONOMER, Bphy_1074, Bphy_2470, Bphy_1069, Bphy_2471, MetaCyc_GI4Z_6812_MONOMER, MetaCyc_GI4Z_1095_MONOMER, MetaCyc_GI4Z_2522_MONOMER, Bphy_2293, Bphy_3468, MetaCyc_GI4Z_6813_MONOMER, MetaCyc_GI4Z_3795_MONOMER, MetaCyc_GI4Z_1082_MONOMER, MetaCyc_GI4Z_2333_MONOMER, MetaCyc_GI4Z_2526_MONOMER

Subsystem: Fructose and mannose metabolism